Lactobacillus paracasei subsp. paracasei Lpp14 (Tjmoutinho/Lactobacillus): Naphthalene degradation
Organism: Lacticaseibacillus paracasei subsp. paracasei Lpp14
7 reactions and 4 genes.
The model file names no subsystems; reactions are grouped by the subsystem or pathway that their identifiers have in BiGG, VMH, KEGG or MetaCyc, so a group may be only a fragment of its pathway.

- H2O + NAD + 3-Methylsalicylaldehyde <-> NADH + 2 H+ + 3-Methylsalicylate in the cytosol. rxn04723 (EC 1.2.1.-), encoded by 1256204_._3_._peg_._329.
- NAD + (2-Naphthyl)methanol <-> NADH + H+ + 2-Naphthaldehyde in the cytosol. (2-naphthyl)methanol:NAD+ oxidoreductase (EC 1.1.1.1), encoded by 1256204_._3_._peg_._2197 or 1256204_._3_._peg_._627 or 1256204_._3_._peg_._668.
- H2O + NAD + 2-Naphthaldehyde <-> NADH + 2 H+ + 2-Naphthoic acid in the cytosol. rxn04737 (EC 1.2.1.-), encoded by 1256204_._3_._peg_._329.
- H2O + NAD + Salicylaldehyde <-> NADH + 2 H+ + SALC in the cytosol. salicylaldehyde:NAD+ oxidoreductase (EC 1.2.1.-, 1.2.1.65), encoded by 1256204_._3_._peg_._329.
- NAD + 1-Naphthalenemethanol <-> NADH + H+ + 1-Naphthaldehyde in the cytosol. 1-hydroxymethylnaphthalene:NAD+ oxidoreductase (EC 1.1.1.1), encoded by 1256204_._3_._peg_._2197 or 1256204_._3_._peg_._627 or 1256204_._3_._peg_._668.
- H2O + NAD + 1-Naphthaldehyde <-> NADH + 2 H+ + 1-Naphthoic acid in the cytosol. rxn04727 (EC 1.2.1.-), encoded by 1256204_._3_._peg_._329.
- H2O + NAD + 4-Hydroxymethylsalicylaldehyde <-> NADH + 2 H+ + 4-Hydroxymethylsalicylate in the cytosol. rxn04744 (EC 1.2.1.-), encoded by 1256204_._3_._peg_._329.